Organism: Pseudomonas aeruginosa PAO1
Source: PAMDB

## Proteins
Glycerol-3-phosphate acyltransferase (plsB, PA3673); Phosphatidylserine decarboxylase proenzyme (psd, PA4957)

## Metabolites
Coenzyme A; Phosphate; Dihydroxyacetone phosphate; L-Serine; Carbon dioxide; Water; NADP; NADPH; Pyrophosphate; Hydrogen Ion; PE(15:0/16:1(9Z)); PE(16:0/16:1(9Z)); Cytidine triphosphate; Cytidine monophosphate; PS(16:0/16:1(9Z)); Glycerol 3-phosphate; Stearoyl-CoA; Ethanolamine

Pathway: phospholipid biosynthesis CL(16:0/16:1(9Z)/18:1(9Z)/18:1(9Z))